One subsystem of Oleispira_sp_MAG_04_testmultiplegenomes (TheMEMOLab/SalmonMicrobialGenomeAtlas_SMGA), a genome-scale metabolic model of an organism or community that the file does not name: 30 reactions and 18 genes.

1. 3-deoxy-D-manno-octulosonic-acid 8-phosphate synthease, reversible
   D-Arabinose 5-phosphate + Water + Phosphoenolpyruvate ⇌ 3-Deoxy-D-manno-octulosonate 8-phosphate + hydrogenphosphate  (cytosol)
   Genes: Oleispira_sp._MAG_04__testmultiplegenomes.RAST.CDS.3780

2. 3-deoxy-manno-octulosonate-8-phosphatase, EC 3.1.3.45
   Water + 3-Deoxy-D-manno-octulosonate 8-phosphate → 3-Deoxy-D-manno-2-octulosonate + hydrogenphosphate  (cytosol)
   Genes: Oleispira_sp._MAG_04__testmultiplegenomes.RAST.CDS.1112

3. 3-deoxy-manno-octulosonate cytidylyltransferase, EC 2.7.7.38
   CTP + 3-Deoxy-D-manno-2-octulosonate → CMP-3-deoxy-D-manno-octulosonate + Diphosphate  (cytosol)
   Genes: Oleispira_sp._MAG_04__testmultiplegenomes.RAST.CDS.1111

4. 3-deoxy-D-manno-octulosonic acid transferase
   CMP-3-deoxy-D-manno-octulosonate + KDO-lipid IV(A) ⇌ CMP + proton + KDO(2)-lipid IV(A)  (cytosol)
   Genes: Oleispira_sp._MAG_04__testmultiplegenomes.RAST.CDS.2127

5. Endotoxin Synthesis (lauroyl transferase), EC 2.3.1.241
   Dodecanoyl-ACP (n-C12:0ACP) + KDO(2)-lipid IV(A) → acyl carrier protein + KDO(2)-lipid IV(A) with laurate  (cytosol)
   Genes: Oleispira_sp._MAG_04__testmultiplegenomes.RAST.CDS.2799 or Oleispira_sp._MAG_04__testmultiplegenomes.RAST.CDS.995

6. Endotoxin Synthesis (myristoyl transferase), EC 2.3.1.243
   KDO(2)-lipid IV(A) with laurate + Myristoyl-ACP (n-C14:0ACP) → acyl carrier protein + KDO(2)-lipid (A)  (cytosol)

7. heptosyltransferase I (LPS core synthesis), EC 2.4
   ADP-L-glycero-D-manno-heptose + KDO(2)-lipid (A) → ADP + proton + heptosyl-kdo2-lipidA  (cytosol)
   Genes: Oleispira_sp._MAG_04__testmultiplegenomes.RAST.CDS.704

8. heptosyltransferase II (LPS core synthesis), EC 2
   ADP-L-glycero-D-manno-heptose + heptosyl-kdo2-lipidA → ADP + proton + heptosyl-heptosyl-kdo2-lipidA  (cytosol)

9. LPS heptose kinase I (LPS core synthesis)
   ATP + heptosyl-heptosyl-kdo2-lipidA → ADP + proton + phospho-heptosyl-heptosyl-kdo2-lipidA  (cytosol)

10. heptosyltransferase III (LPS core synthesis)
   ADP-L-glycero-D-manno-heptose + phospho-heptosyl-heptosyl-kdo2-lipidA → ADP + proton + heptosyl-phospho-heptosyl-heptosyl-kdo2-lipidA  (cytosol)

11. LPS heptose kinase II (LPS core synthesis)
   ATP + heptosyl-phospho-heptosyl-heptosyl-kdo2-lipidA → ADP + proton + phospho-heptosyl-phospho-heptosyl-heptosyl-kdo2-lipidA  (cytosol)

12. 3-deoxy-D-manno-octulosonic acid transferase III (LPS core biosynthesis)
   CMP-3-deoxy-D-manno-octulosonate + phospho-heptosyl-phospho-heptosyl-heptosyl-kdo2-lipidA → CMP + proton + kdo-phospho-heptosyl-phospho-heptosyl-heptosyl-kdo2-lipidA  (cytosol)

13. rhamnosyltransferase I (LPS core biosynthesis)
   dTDP-L-rhamnose + kdo-phospho-heptosyl-phospho-heptosyl-heptosyl-kdo2-lipidA → dTDP + proton + inner core oligosaccharide lipid A (E coli)  (cytosol)

14. glucosyltransferase I (LPS core synthesis)
   inner core oligosaccharide lipid A (E coli) + UDPglucose → glucosyl-inner core oligosaccharide lipid A + proton + UDP  (cytosol)

15. galactosyltransferase I (LPS core synthesis)
   glucosyl-inner core oligosaccharide lipid A + UDPglucose → galactosyl-glucosyl-inner core oligosaccharide lipid A + proton + UDP  (cytosol)

16. glucosyltransferase II (LPS core synthesis)
   galactosyl-glucosyl-inner core oligosaccharide lipid A + UDPglucose → glucosyl-galactosyl-glucosyl-inner core oligosaccharide lipid A + proton + UDP  (cytosol)

17. glucosyltransferase III (LPS core synthesis)
   glucosyl-galactosyl-glucosyl-inner core oligosaccharide lipid A + UDPglucose → glucosyl-glucosyl-galactosyl-glucosyl-inner core oligosaccharide lipid A + proton + UDP  (cytosol)

18. heptosyltransferase IV (LPS core synthesis), EC 2.4.1.56
   ADP-L-glycero-D-manno-heptose + glucosyl-glucosyl-galactosyl-glucosyl-inner core oligosaccharide lipid A → ADP + core oligosaccharide lipid A + proton  (cytosol)

19. 3-deoxy-D-manno-octulosonic acid transferase, EC 2.4.99.12
   CMP-3-deoxy-D-manno-octulosonate + 2,3,23-Tetrakis(beta-hydroxymyristoyl)-D-glucosaminyl-1,6-beta-D-glucosamine 1,4-bisphosphate → CMP + proton + KDO-lipid IV(A)  (cytosol)
   Genes: Oleispira_sp._MAG_04__testmultiplegenomes.RAST.CDS.2127

20. sedoheptulose 7-phosphate isomerase (reversible)
   Sedoheptulose 7-phosphate ⇌ D-Glycero-D-manno-heptose 7-phosphate  (cytosol)

21. D-glycero-D-manno-heptose 7-phosphate kinase
   ATP + D-Glycero-D-manno-heptose 7-phosphate → ADP + D-Glycero-D-manno-heptose 1,7-bisphosphate + proton  (cytosol)
   Genes: Oleispira_sp._MAG_04__testmultiplegenomes.RAST.CDS.2126 or Oleispira_sp._MAG_04__testmultiplegenomes.RAST.CDS.2126

22. D-glycero-D-manno-heptose 1,7-bisphosphate phosphatase
   D-Glycero-D-manno-heptose 1,7-bisphosphate + Water → D-Glycero-D-manno-heptose 1-phosphate + hydrogenphosphate  (cytosol)

23. D-glycero-D-manno-hepose 1-phosphate adenyltransferase, EC 2.7.7.70
   ATP + D-Glycero-D-manno-heptose 1-phosphate + proton → ADP-D-glycero-D-manno-heptose + Diphosphate  (cytosol)
   Genes: Oleispira_sp._MAG_04__testmultiplegenomes.RAST.CDS.2126 or Oleispira_sp._MAG_04__testmultiplegenomes.RAST.CDS.2126

24. ADP-D-glycero-D-manno-heptose epimerase, EC 5.1.3.20
   ADP-D-glycero-D-manno-heptose → ADP-L-glycero-D-manno-heptose  (cytosol)
   Genes: Oleispira_sp._MAG_04__testmultiplegenomes.RAST.CDS.2125

25. dTDP-4-dehydrorhamnose reductase, reversible
   dTDP-4-dehydro-6-deoxy-L-mannose(2-) + proton + Nicotinamide adenine dinucleotide phosphate - reduced ⇌ dTDP-L-rhamnose + Nicotinamide adenine dinucleotide phosphate  (cytosol)
   Genes: Oleispira_sp._MAG_04__testmultiplegenomes.RAST.CDS.881 or Oleispira_sp._MAG_04__testmultiplegenomes.RAST.CDS.301 or Oleispira_sp._MAG_04__testmultiplegenomes.RAST.CDS.2307 or Oleispira_sp._MAG_04__testmultiplegenomes.RAST.CDS.2245

26. UDP-3-O-acetylglucosamine deacetylase, EC 3.5.1.108
   Water + UDP-3-O-(3-hydroxytetradecanoyl)-N-acetylglucosamine → Acetate + UDP-3-O-(3-hydroxytetradecanoyl)-D-glucosamine  (cytosol)
   Genes: Oleispira_sp._MAG_04__testmultiplegenomes.RAST.CDS.2818

27. UDP-3-O-(3-hydroxymyristoyl)glucosamine acyltransferase, EC 2.3.1.191
   (R)-3-Hydroxytetradecanoyl-[acyl-carrier protein] + UDP-3-O-(3-hydroxytetradecanoyl)-D-glucosamine → acyl carrier protein + proton + UDP-2,3-bis(3-hydroxytetradecanoyl)glucosamine  (cytosol)
   Genes: Oleispira_sp._MAG_04__testmultiplegenomes.RAST.CDS.2253

28. Lipid A disaccaride synthase, EC 2.4.1.182
   2,3-Bis(3-hydroxytetradecanoyl)-beta-D-glucosaminyl 1-phosphate + UDP-2,3-bis(3-hydroxytetradecanoyl)glucosamine → proton + Lipid A Disaccharide + UDP  (cytosol)
   Genes: Oleispira_sp._MAG_04__testmultiplegenomes.RAST.CDS.2250

29. Tetraacyldisaccharide 4kinase, EC 2.7.1.130
   ATP + Lipid A Disaccharide → ADP + proton + 2,3,23-Tetrakis(beta-hydroxymyristoyl)-D-glucosaminyl-1,6-beta-D-glucosamine 1,4-bisphosphate  (cytosol)
   Genes: Oleispira_sp._MAG_04__testmultiplegenomes.RAST.CDS.2432

30. UDP-sugar hydrolase, EC 3.6.1.54
   Water + UDP-2,3-bis(3-hydroxytetradecanoyl)glucosamine → 2 proton + 2,3-Bis(3-hydroxytetradecanoyl)-beta-D-glucosaminyl 1-phosphate + UMP  (cytosol)
   Genes: Oleispira_sp._MAG_04__testmultiplegenomes.RAST.CDS.2986

Genes: Oleispira_sp._MAG_04__testmultiplegenomes.RAST.CDS.2125, Oleispira_sp._MAG_04__testmultiplegenomes.RAST.CDS.2127, Oleispira_sp._MAG_04__testmultiplegenomes.RAST.CDS.2799, Oleispira_sp._MAG_04__testmultiplegenomes.RAST.CDS.995, Oleispira_sp._MAG_04__testmultiplegenomes.RAST.CDS.2126, Oleispira_sp._MAG_04__testmultiplegenomes.RAST.CDS.704, Oleispira_sp._MAG_04__testmultiplegenomes.RAST.CDS.1111, Oleispira_sp._MAG_04__testmultiplegenomes.RAST.CDS.1112, Oleispira_sp._MAG_04__testmultiplegenomes.RAST.CDS.3780, Oleispira_sp._MAG_04__testmultiplegenomes.RAST.CDS.2250, Oleispira_sp._MAG_04__testmultiplegenomes.RAST.CDS.881, Oleispira_sp._MAG_04__testmultiplegenomes.RAST.CDS.301, Oleispira_sp._MAG_04__testmultiplegenomes.RAST.CDS.2307, Oleispira_sp._MAG_04__testmultiplegenomes.RAST.CDS.2245, Oleispira_sp._MAG_04__testmultiplegenomes.RAST.CDS.2432, Oleispira_sp._MAG_04__testmultiplegenomes.RAST.CDS.2253, Oleispira_sp._MAG_04__testmultiplegenomes.RAST.CDS.2818, Oleispira_sp._MAG_04__testmultiplegenomes.RAST.CDS.2986

Subsystem: Lipopolysaccharide biosynthesis